EMBL GEMs Agrobacterium fabrum str C58: Central Metabolism
Organism: Agrobacterium fabrum str C58
4 reactions and 6 genes.
The model file names no subsystems; reactions are grouped by the subsystem or pathway that their identifiers have in BiGG, VMH, KEGG or MetaCyc, so a group may be only a fragment of its pathway.

1. Glycerol-3-phosphate dehydrogenase (FAD) (G3PD), EC 1.1.99.5
   FAD + Glycerol 3-phosphate → Dihydroxyacetone phosphate + FADH2  (cytosol)
   Genes: NP_356737.1 or NP_356758.1

2. Isobutyryl-CoA mutase (IBTMr), EC 5.4.99.13
   Butanoyl-CoA ⇌ Isobutyryl-CoA  (cytosol)

3. Inositol 2-dehydrogenase (INS2D), EC 1.1.1.18
   Myo-Inositol + NAD+ → H+ + NADH + 2-Inosose  (cytosol)
   Genes: NP_353297.2 or NP_356104.2 or NP_356629.1

4. Pyruvate,phosphate dikinase. (PPDK), EC 2.7.9.1
   ATP + Phosphate + Pyruvate → AMP + H+ + Phosphoenolpyruvate + Diphosphate  (cytosol)
   Genes: NP_353827.2

Genes: NP_356737.1, NP_356758.1, NP_353297.2, NP_356104.2, NP_356629.1, NP_353827.2